1496.6007.PATRIC.KEGGprot.bhi (csbl/cdifficile_diet_interactions): Glycerophospholipid metabolism
Organism: an organism or community that the file does not name
14 reactions and 21 genes.
The model file names no subsystems; reactions are grouped by the subsystem or pathway that their identifiers have in BiGG, VMH, KEGG or MetaCyc, so a group may be only a fragment of its pathway.
Gene identifiers with a prefix, such as dex:HWD60_04795, appear to be sequence matches in KEGG and can belong to other species.

reaction | equation | compartment | EC | gene rule | PMID
Phosphatidylcholine phosphatidohydrolase | Lecithin + H2O <=> Choline + H+ + 1,2-diacyl-sn-glycerol 3-phosphate | cytosol | 3.1.4.4 | dex:HWD60_04795 | -
Phosphatidylethanolamine phosphatidohydrolase | Phosphatidylethanolamine + H2O <=> H+ + Aminoethanol + 1,2-diacyl-sn-glycerol 3-phosphate | cytosol | 3.1.4.4 | dex:HWD60_04795 | -
Ethanolamine Ammonia-Lyase (Acetaldehyde-Forming) | Aminoethanol => NH3 + Acetaldehyde | cytosol | 4.3.1.7 | cdc:CD196_1787 or cdf:CD630_19140 or cdf:CD630_19130 | -
CTP:phosphatidate cytidyltransferase | CTP + 1,2-diacyl-sn-glycerol 3-phosphate <=> PPi + CDP-diacylglycerol | cytosol | 2.7.7.41 | cdf:CD630_21350 | -
CDPdiacylglycerol:sn-glycerol-3-phosphate 3-phosphatidyltransferase | CDP-diacylglycerol + Glycerol-3-phosphate <=> CMP + Phosphatidylglycerophosphate + H+ | cytosol | 2.7.8.5 | cdf:CD630_13270 or hru:Halru_2656 | -
Phosphatidylglycerophosphate phosphohydrolase | H2O + Phosphatidylglycerophosphate <=> Phosphate + Phosphatidylglycerol | cytosol | 3.1.3.27 | pib:BBD41_25135 | -
cardiolipin synthase | 2 Phosphatidylglycerol <=> Cardiolipin + Glycerol | cytosol | 2.7.8.- | anr:Ana3638_18280 or cdf:CD630_34040 or xph:XppCFBP6546_13635 or caba:SBC2_45820 or cdc:CD196_0205 | -
Cdp-Diacylglycerol:Phosphatidylglycerol 3-Phosphatidyltransferase | CDP-diacylglycerol + Phosphatidylglycerol <=> Cardiolipin + CMP + H+ | cytosol | 2.7.8.- | cdc:CD196_0441 | -
Glycerophosphodiester phosphodiesterase (Glycerophosphoethanolamine) | Glycerophosphoethanolamine + H2O => H+ + Glycerol-3-phosphate + Aminoethanol | cytosol | 3.1.4.2, 3.1.4.46 | cdf:CD630_14020 or mana:MAMMFC1_04217 or cdf:CD630_16660 or bcf:bcf_13095 | -
1.1.1.8-RXN | NAD + Glycerol-3-phosphate <=> NADH + H+ + Glycerone-phosphate | cytosol | 1.1.1.8, 1.1.1.94 | pdc:CDIF630_02884 | -
Glycerol-3-Phosphate Dehydrogenase (Nad(P)+)-(Nadp) | NADP + Glycerol-3-phosphate <=> NADPH + H+ + Glycerone-phosphate | cytosol | 1.1.1.94 | pdc:CDIF630_02884 | -
CTP:sn-glycerol-3-phosphate cytidylyltransferase | CTP + Glycerol-3-phosphate <=> PPi + CDPglycerol | cytosol | 2.7.7.39 | - | -
Sn-Glycero-3-Phosphocholine Glycerophosphohydrolase | Glycerophosphocholine + H2O => H+ + Glycerol-3-phosphate + Choline | cytosol | 3.1.4.2, 3.1.4.46 | cdf:CD630_14020 or mana:MAMMFC1_04217 or cdf:CD630_16660 or bcf:bcf_13095 | -
Phsophatidyl-L-serine carboxy-lyase | ps_BS + H+ <=> CO2 + Phosphatidylethanolamine | cytosol | 4.1.1.65 | lbl:LBL_1850 or lbj:LBJ_1632 | -

Genes: cdf:CD630_13270, hru:Halru_2656, cdc:CD196_1787, cdf:CD630_19140, cdf:CD630_19130, anr:Ana3638_18280, cdf:CD630_34040, xph:XppCFBP6546_13635, caba:SBC2_45820, cdc:CD196_0205, pdc:CDIF630_02884, dex:HWD60_04795, cdf:CD630_14020, mana:MAMMFC1_04217, cdf:CD630_16660, bcf:bcf_13095, lbl:LBL_1850, lbj:LBJ_1632, cdc:CD196_0441, pib:BBD41_25135, cdf:CD630_21350